Pyrimidine synthesis in Staphylococcus aureus M1095
Subsystem of AGORA2 Staphylococcus aureus M1095, a genome-scale metabolic model of Staphylococcus aureus M1095, version 2.01. It holds 23 reactions and 14 genes.

1. Carbamoyl-Phosphate Synthase (Glutamine-Hydrolysing) (CBPS), EC 6.3.5.5
   2 ATP + L-glutamine + H2O + Bicarbonate => 2 ADP + Carbamoyl phosphate + L-glutamate + 2 H+ + phosphate  (cytosol)
   Genes: 1158468.3.1123_4.peg or 1158468.3.1124_1.peg
   Rhea 18636; KEGG R00575; MetaNetX MNXR96485

2. aspartate carbamoyltransferase (ASPCT), EC 2.1.3.2
   L-aspartate + Carbamoyl phosphate => N-Carbamoyl-L-aspartate + H+ + phosphate  (cytosol)
   Genes: 1158468.3.1121_5.peg
   Rhea 20016; KEGG R01397; MetaNetX MNXR96080

3. Dihydroorotase (DHORTS), EC 3.5.2.3
   (S)-dihydroorotate + H2O <=> N-Carbamoyl-L-aspartate + H+  (cytosol)
   Genes: 1158468.3.1122_6.peg
   Rhea 24299; KEGG R01993; MetaNetX MNXR97428

4. CTP Synthase (Glutamine) (CTPS2), EC 6.3.4.2
   ATP + L-glutamine + H2O + UTP => ADP + CTP + L-glutamate + 2 H+ + phosphate  (cytosol)
   Genes: 1158468.3.2100_19.peg
   Rhea 26429; KEGG R00573; MetaNetX MNXR96945

5. dihydoorotic acid dehydrogenase (quinone8) (DHORD2), EC 1.3.5.2
   (S)-dihydroorotate + Ubiquinone-8 => Orotate + Ubiquinol-8  (cytosol)
   Genes: 1158468.3.2553_12.peg
   MetaNetX MNXR68704

6. Orotidine-5-phosphate pyrophosphate phosphoribosyltransferase (OROTPT), EC 2.4.2.10
   Orotate + 5-Phospho-alpha-D-ribose 1-diphosphate => Orotidine 5-phosphate + Diphosphate  (cytosol)
   Genes: 1158468.3.1126_13.peg
   MetaNetX MNXR69599

7. Orotidine-5-Phosphate Decarboxylase (OMPDC), EC 4.1.1.23
   H+ + Orotidine 5-phosphate => CO2 + UMP  (cytosol)
   Genes: 1158468.3.1125_14.peg
   Rhea 11599; KEGG R00965; MetaNetX MNXR102190

8. dihydroorotic acid (menaquinone-8) (DHORD5), EC 1.3.5.2
   (S)-dihydroorotate + Menaquinone 8 => Menaquinol 8 + Orotate  (cytosol)
   Genes: 1158468.3.2553_12.peg
   MetaNetX MNXR26702

9. Uridine Kinase (ATP:Uridine) (URIK1), EC 2.7.1.213, 2.7.1.48
   ATP + Uridine => ADP + H+ + UMP  (cytosol)
   Genes: U5Q_RS12535
   KEGG R00964; MetaNetX MNXR105162

10. cytidine kinase (dCTP:Cytidine) (URIK10), EC 2.7.1.48
   Cytidine + dCTP => CMP + dCDP + H+  (cytosol)
   Genes: U5Q_RS12535
   MetaNetX MNXR73903

11. cytidine kinase (dUTP:Cytidine) (URIK11), EC 2.7.1.48
   Cytidine + dUTP => CMP + dUDP + H+  (cytosol)
   Genes: U5Q_RS12535
   MetaNetX MNXR73904

12. cytidine kinase (dATP:Cytidine) (URIK12), EC 2.7.1.48
   Cytidine + dATP => CMP + dADP + H+  (cytosol)
   Genes: U5Q_RS12535
   MetaNetX MNXR59265

13. cytidine kinase (dGTP:Cytidine) (URIK13), EC 2.7.1.48
   Cytidine + dGTP => CMP + dGDP + H+  (cytosol)
   Genes: U5Q_RS12535
   MetaNetX MNXR73843

14. cytidine kinase (dTTP:Cytidine) (URIK14), EC 2.7.1.48
   Cytidine + dTTP => CMP + dTDP + H+  (cytosol)
   Genes: U5Q_RS12535
   MetaNetX MNXR73844

15. uridine kinase (GTP:Uridine) (URIK2), EC 2.7.1.48
   GTP + Uridine => GDP + H+ + UMP  (cytosol)
   Genes: U5Q_RS12535
   KEGG R00968; MetaNetX MNXR105163

16. uridine kinase (ITP:Uridine) (URIK3), EC 2.7.1.48
   ITP(3-) + Uridine => H+ + IDP(3-) + UMP  (cytosol)
   Genes: U5Q_RS12535
   KEGG R00970; MetaNetX MNXR105164

17. uridine kinase (UTP:Uridine) (URIK4), EC 2.7.1.48
   Uridine + UTP => H+ + UDP + UMP  (cytosol)
   Genes: U5Q_RS12535
   MetaNetX MNXR73712

18. uridine kinase (dCTP:Uridine) (URIK5), EC 2.7.1.48
   dCTP + Uridine => dCDP + H+ + UMP  (cytosol)
   Genes: U5Q_RS12535
   MetaNetX MNXR73895

19. uridine kinase (dUTP:Uridine) (URIK6), EC 2.7.1.48
   dUTP + Uridine => dUDP + H+ + UMP  (cytosol)
   Genes: U5Q_RS12535
   MetaNetX MNXR73896

20. uridine kinase (dATP:Uridine) (URIK7), EC 2.7.1.48
   dATP + Uridine => dADP + H+ + UMP  (cytosol)
   Genes: U5Q_RS12535
   MetaNetX MNXR59266

21. uridine kinase (dGTP:Uridine) (URIK8), EC 2.7.1.48
   dGTP + Uridine => dGDP + H+ + UMP  (cytosol)
   Genes: U5Q_RS12535
   MetaNetX MNXR73814

22. uridine kinase (dTTP:Uridine) (URIK9), EC 2.7.1.48
   dTTP + Uridine => dTDP + H+ + UMP  (cytosol)
   Genes: U5Q_RS12535
   MetaNetX MNXR73845

23. yUMP synthetase (YUMPS), EC 4.2.1.70
   alpha-D-Ribose 5-phosphate + uracil <=> H2O + Pseudouridine 5-phosphate  (cytosol)
   Genes: (U5Q_RS15630 and U5Q_RS10555) or (unknown gene and U5Q_RS13245 and unknown gene and U5Q_RS11955 and U5Q_RS10185 and unknown gene)
   MetaNetX MNXR70083